Metabolic pathways - Humidisolicoccus flavus (part 3 of 5)
KEGG pathway hfa01100
Organism: Humidisolicoccus flavus (Prokaryotes > Bacteria > Actinomycetota > Humidisolicoccus)
Genes are placed on KEGG's reference pathway by orthology. The organism may not use every step.

[Arginine biosynthesis, glutamate => acetylcitrulline => arginine (module M00845, partly present)]
Step 6: N-Acetyl-L-citrulline <=> L-Citrulline. N-Acetyl-L-citrulline + H2O <=> Acetate + L-Citrulline (R09107, EC 3.5.1.16). Catalysed by acetylornithine deacetylase: U2H20_05940.
Step 7: L-Citrulline + L-Aspartate <=> N-(L-Arginino)succinate. Reaction R01954 (argG), as in step 4 of module M00978.
Step 8: N-(L-Arginino)succinate <=> L-Arginine + Fumarate. Reaction R01086 (argH), as in step 5 of module M00978.

[Methylcitrate cycle (module M00982, partly present)]
Step 1: Oxaloacetate + Propanoyl-CoA <=> 2-Methylcitrate. 2-Methylcitrate + CoA <=> Propanoyl-CoA + Oxaloacetate + H2O (R00931, EC 2.3.3.5). Catalysed by 2-methylcitrate synthase: U2H20_05715.
Step 2: 2-Methylcitrate <=> 2-Methyl-trans-aconitate. Reaction R11263. No gene is listed for this step.
Step 3: 2-Methyl-trans-aconitate <=> (Z)-But-2-ene-1,2,3-tricarboxylate. Reaction R11264. No gene is listed for this step.
- Alternative to steps 2-3: 2-Methylcitrate <=> (Z)-But-2-ene-1,2,3-tricarboxylate. 2-Methylcitrate <=> (Z)-But-2-ene-1,2,3-tricarboxylate + H2O (R04424, EC 4.2.1.79). Catalysed by 2-methylcitrate dehydratase: U2H20_05730.
Step 4: (Z)-But-2-ene-1,2,3-tricarboxylate <=> (2S,3R)-3-Hydroxybutane-1,2,3-tricarboxylate. (2S,3R)-3-Hydroxybutane-1,2,3-tricarboxylate <=> (Z)-But-2-ene-1,2,3-tricarboxylate + H2O (R04425, EC 4.2.1.99). Catalysed by aconitate hydratase A / 2-methylisocitrate dehydratase: acnA.
Step 5: (2S,3R)-3-Hydroxybutane-1,2,3-tricarboxylate <=> Succinate. (2S,3R)-3-Hydroxybutane-1,2,3-tricarboxylate <=> Pyruvate + Succinate (R00409, EC 4.1.3.30). Catalysed by methylisocitrate lyase: prpB (U2H20_05725).
Step 6: Succinate <=> Fumarate. Reaction R02164 (sdhA, U2H20_10940, sdhC, U2H20_10950), as in step 8 of module M00009.
Step 7: Fumarate <=> (S)-Malate. Reaction R01082 (U2H20_05565), as in step 9 of module M00009.
Step 8: (S)-Malate <=> Oxaloacetate. Reaction R00342 or R00361. No gene is listed for this step.

[Tryptophan biosynthesis, chorismate => tryptophan (module M00023, partly present)]
Step 1: Chorismate <=> Anthranilate. Chorismate + Ammonia <=> Anthranilate + Pyruvate + H2O (R00985, EC 4.1.3.27). Catalysed by anthranilate synthase component I: U2H20_02585. Alternatively: Chorismate + L-Glutamine <=> Anthranilate + Pyruvate + L-Glutamate (R00986, EC 4.1.3.27). Catalysed by anthranilate synthase component I: U2H20_02585.
Step 2: Anthranilate <=> N-(5-Phospho-D-ribosyl)anthranilate. Reaction R01073. No gene is listed for this step.
Step 3: N-(5-Phospho-D-ribosyl)anthranilate <=> 1-(2-Carboxyphenylamino)-1-deoxy-D-ribulose 5-phosphate (R03509, EC 5.3.1.24). Catalysed by phosphoribosyl isomerase A: priA.
Step 4: 1-(2-Carboxyphenylamino)-1-deoxy-D-ribulose 5-phosphate <=> Indoleglycerol phosphate. 1-(2-Carboxyphenylamino)-1-deoxy-D-ribulose 5-phosphate <=> Indoleglycerol phosphate + CO2 + H2O (R03508, EC 4.1.1.48). Catalysed by indole-3-glycerol phosphate synthase: trpC (U2H20_02600).
Step 5: Indoleglycerol phosphate <=> L-Tryptophan. L-Serine + Indoleglycerol phosphate <=> L-Tryptophan + D-Glyceraldehyde 3-phosphate + H2O (R02722, EC 4.2.1.20). Catalysed by tryptophan synthase alpha chain: trpA (U2H20_02610); tryptophan synthase beta chain: trpB (U2H20_02605).

[Ornithine biosynthesis, glutamate => ornithine (module M00028, partly present)]
Step 1: L-Glutamate <=> N-Acetyl-L-glutamate. Reaction R00259 (U2H20_09555, argJ), as in step 1 of module M00845.
Step 2: N-Acetyl-L-glutamate <=> N-Acetyl-L-glutamate 5-phosphate. Reaction R02649 (argB), as in step 2 of module M00845.
Step 3: N-Acetyl-L-glutamate 5-phosphate <=> N-Acetyl-L-glutamate 5-semialdehyde. Reaction R03443 (argC), as in step 3 of module M00845.
Step 4: N-Acetyl-L-glutamate 5-semialdehyde <=> N-Acetylornithine. Reaction R02283. No gene is listed for this step.
Step 5: N-Acetylornithine <=> L-Ornithine. N-Acetylornithine + H2O <=> Acetate + L-Ornithine (R00669, EC 3.5.1.16). Catalysed by acetylornithine deacetylase: U2H20_05940. Alternatively: N-Acetylornithine + L-Glutamate <=> L-Ornithine + N-Acetyl-L-glutamate (R02282, EC 2.3.1.35). Catalysed by glutamate N-acetyltransferase / amino-acid N-acetyltransferase: argJ.

[Trehalose biosynthesis, D-glucose-1P => trehalose (module M00565, partly present)]
Step 1: D-Glucose 1-phosphate <=> ADP-glucose. ATP + D-Glucose 1-phosphate <=> Diphosphate + ADP-glucose (R00948, EC 2.7.7.27). Catalysed by glucose-1-phosphate adenylyltransferase: glgC (U2H20_02855).
Step 2: ADP-glucose <=> Amylose. Reaction R02421. No gene is listed for this step.
Step 3: Amylose <=> Starch (R02110, EC 2.4.1.18). Catalysed by 1,4-alpha-glucan branching enzyme: glgB (U2H20_01130).
Step 4: Starch <=> Maltodextrin. Starch + n H2O <=> (n+1) Maltodextrin (R11261, EC 3.2.1.68). Catalysed by isoamylase: glgX (U2H20_01140), glgX (U2H20_07520).
Step 5: Maltodextrin <=> 1-alpha-D-[(1->4)-alpha-D-Glucosyl](n-1)-alpha-D-glucopyranoside (R01824, EC 5.4.99.15). Catalysed by (1->4)-alpha-D-glucan 1-alpha-D-glucosylmutase: treY (U2H20_07515).
Step 6: 1-alpha-D-[(1->4)-alpha-D-Glucosyl](n-1)-alpha-D-glucopyranoside <=> alpha,alpha-Trehalose. 1-alpha-D-[(1->4)-alpha-D-Glucosyl](n-1)-alpha-D-glucopyranoside + H2O <=> alpha,alpha-Trehalose + Maltodextrin (R11256, EC 3.2.1.141). Catalysed by maltooligosyltrehalose trehalohydrolase: treZ (U2H20_07510).

[Pyrimidine degradation, uracil => beta-alanine, thymine => 3-aminoisobutanoate (module M00046, partly present)]
Step 1: Uracil <=> 5,6-Dihydrouracil. Reaction R00978 or R00977. No gene is listed for this step.
Step 2: 5,6-Dihydrouracil <=> 3-Ureidopropionate. 5,6-Dihydrouracil + H2O <=> 3-Ureidopropionate (R02269, EC 3.5.2.2). Catalysed by dihydropyrimidinase: hydA (U2H20_05375).
Step 3: 3-Ureidopropionate <=> beta-Alanine. 3-Ureidopropionate + H2O <=> beta-Alanine + CO2 + Ammonia (R00905, EC 3.5.1.6). Catalysed by beta-ureidopropionase: U2H20_05380.
Step 4: New starting compound: Thymine <=> (R)-5,6-Dihydrothymine. Reaction R01415 or R11026. No gene is listed for this step.
Step 5: (R)-5,6-Dihydrothymine <=> (R)-3-Ureidoisobutyrate. (R)-5,6-Dihydrothymine + H2O <=> (R)-3-Ureidoisobutyrate (R03055, EC 3.5.2.2). Catalysed by dihydropyrimidinase: hydA.
Step 6: (R)-3-Ureidoisobutyrate <=> (R)-3-Amino-2-methylpropanoate. (R)-3-Ureidoisobutyrate + H2O <=> (R)-3-Amino-2-methylpropanoate + CO2 + Ammonia (R04666, EC 3.5.1.6). Catalysed by beta-ureidopropionase: U2H20_05380.

[Pantothenate biosynthesis, valine/L-aspartate => pantothenate (module M00119, partly present)]
Step 1: L-Valine <=> 3-Methyl-2-oxobutanoic acid. Reaction R01214 (U2H20_11820), as in step 5 of module M00019.
Step 2: 3-Methyl-2-oxobutanoic acid <=> 2-Dehydropantoate. 5,10-Methylenetetrahydrofolate + 3-Methyl-2-oxobutanoic acid + H2O <=> Tetrahydrofolate + 2-Dehydropantoate (R01226, EC 2.1.2.11). Catalysed by 3-methyl-2-oxobutanoate hydroxymethyltransferase: panB (U2H20_02085).
Step 3: 2-Dehydropantoate <=> (R)-Pantoate. (R)-Pantoate + NADP+ <=> 2-Dehydropantoate + NADPH + H+ (R02472, EC 1.1.1.169). Catalysed by 2-dehydropantoate 2-reductase: U2H20_04940.
Step 4: New starting compound: L-Aspartate <=> beta-Alanine. Reaction R00489. No gene is listed for this step.
Step 5: (R)-Pantoate + beta-Alanine <=> Pantothenate. ATP + (R)-Pantoate + beta-Alanine <=> AMP + Diphosphate + Pantothenate (R02473, EC 6.3.2.1). Catalysed by pantoate--beta-alanine ligase: panC (U2H20_09525).

[Fatty acid biosynthesis, initiation (module M00082, partly present)]
Step 1: Acetyl-CoA <=> Malonyl-CoA. ATP + Acetyl-CoA + HCO3- <=> ADP + Orthophosphate + Malonyl-CoA (R00742, EC 6.4.1.2). Catalysed by acetyl-CoA/propionyl-CoA/long-chain acyl-CoA carboxylase, biotin carboxylase, biotin carboxyl carrier protein: U2H20_11100.
Step 2: Malonyl-CoA <=> Malonyl-[acyl-carrier protein]. Malonyl-CoA + Acyl-carrier protein <=> CoA + Malonyl-[acyl-carrier protein] (R01626, EC 2.3.1.39). Catalysed by [acyl-carrier-protein] S-malonyltransferase: U2H20_02000.
Step 3: From the substrate of step 1: Acetyl-CoA <=> Acetyl-[acyl-carrier protein]. Reaction R01624. No gene is listed for this step.
Step 4: Acetyl-[acyl-carrier protein] + Malonyl-[acyl-carrier protein] <=> Acetoacetyl-[acp]. Acetyl-[acyl-carrier protein] + Malonyl-[acyl-carrier protein] <=> Acetoacetyl-[acp] + CO2 + Acyl-carrier protein (R04355, EC 2.3.1.179). Catalysed by 3-oxoacyl-[acyl-carrier-protein] synthase II: fabF (U2H20_01985).
- Alternative to steps 3-4: Acetyl-CoA + Malonyl-[acyl-carrier protein] <=> Acetoacetyl-[acp]. Acetyl-CoA + Malonyl-[acyl-carrier protein] <=> Acetoacetyl-[acp] + CoA + CO2 (R10707, EC 2.3.1.180). Catalysed by 3-oxoacyl-[acyl-carrier-protein] synthase III: U2H20_01995.

[Semi-phosphorylative Entner-Doudoroff pathway, gluconate => glycerate-3P (module M00308, partly present)]
Step 1: D-Gluconic acid <=> 2-Dehydro-3-deoxy-D-gluconate. Reaction R01538. No gene is listed for this step.
Step 2: 2-Dehydro-3-deoxy-D-gluconate <=> 2-Dehydro-3-deoxy-6-phospho-D-gluconate. ATP + 2-Dehydro-3-deoxy-D-gluconate <=> ADP + 2-Dehydro-3-deoxy-6-phospho-D-gluconate (R01541, EC 2.7.1.45). Catalysed by 2-dehydro-3-deoxygluconokinase: U2H20_09390.
Step 3: 2-Dehydro-3-deoxy-6-phospho-D-gluconate <=> D-Glyceraldehyde 3-phosphate + Pyruvate (R05605, EC 4.1.2.14). Catalysed by 2-dehydro-3-deoxyphosphogluconate aldolase / (4S)-4-hydroxy-2-oxoglutarate aldolase: U2H20_09385.
Step 4: D-Glyceraldehyde 3-phosphate <=> 3-Phospho-D-glyceroyl phosphate. Reaction R01061 (gap, U2H20_04470), as in step 6 of module M00001.
Step 5: 3-Phospho-D-glyceroyl phosphate <=> 3-Phospho-D-glycerate. Reaction R01512 (U2H20_02720), as in step 7 of module M00001.

[Adenine ribonucleotide degradation, AMP => Urate (module M00958, partly present)]
Step 1: AMP <=> IMP. Reaction R00181. No gene is listed for this step.
Step 2: IMP <=> Inosine. IMP + H2O <=> Inosine + Orthophosphate (R01126, EC 3.1.3.5). Catalysed by 5'-nucleotidase: U2H20_09550; 5'-nucleotidase: U2H20_09155.
Step 3: From the substrate of step 1: AMP <=> Adenosine. AMP + H2O <=> Adenosine + Orthophosphate (R00183, EC 3.1.3.5). Catalysed by 5'-nucleotidase: U2H20_09550; 5'-nucleotidase: U2H20_09155.
Step 4: Adenosine <=> Inosine. Adenosine + H2O <=> Inosine + Ammonia (R01560, EC 3.5.4.4). Catalysed by adenosine deaminase: add (U2H20_02280), U2H20_11065.
Step 5: Inosine <=> Hypoxanthine. Inosine + Orthophosphate <=> Hypoxanthine + alpha-D-Ribose 1-phosphate (R01863, EC 2.4.2.1). Catalysed by purine-nucleoside phosphorylase: U2H20_11085.
Step 6: Hypoxanthine <=> Xanthine. Reaction R01768 or R01769. No gene is listed for this step.
Step 7: Xanthine <=> Urate. Reaction R02103 or R02107. No gene is listed for this step.

[Phenylalanine biosynthesis, chorismate => phenylpyruvate => phenylalanine (module M00024, partly present)]
Step 1: Chorismate <=> Prephenate (R01715, EC 5.4.99.5). Catalysed by chorismate mutase: U2H20_09200.
Step 2: Prephenate <=> Phenylpyruvate. Prephenate <=> Phenylpyruvate + H2O + CO2 (R01373, EC 4.2.1.51). Catalysed by prephenate dehydratase: pheA (U2H20_07490).
Step 3: Phenylpyruvate <=> L-Phenylalanine. L-Phenylalanine + 2-Oxoglutarate <=> Phenylpyruvate + L-Glutamate (R00694, EC 2.6.1.1, 2.6.1.9). Catalysed by aspartate aminotransferase: U2H20_09365, U2H20_10490; histidinol-phosphate aminotransferase: U2H20_04710, U2H20_08135.

[Tyrosine biosynthesis, chorismate => HPP => tyrosine (module M00025, partly present)]
Step 1: Chorismate <=> Prephenate. Reaction R01715 (U2H20_09200), as in step 1 of module M00024.
Step 2: Prephenate <=> 3-(4-Hydroxyphenyl)pyruvate. Prephenate + NAD+ <=> 3-(4-Hydroxyphenyl)pyruvate + CO2 + NADH + H+ (R01728, EC 1.3.1.12). Catalysed by prephenate dehydrogenase: U2H20_04495.
Step 3: 3-(4-Hydroxyphenyl)pyruvate <=> L-Tyrosine. L-Tyrosine + 2-Oxoglutarate <=> 3-(4-Hydroxyphenyl)pyruvate + L-Glutamate (R00734, EC 2.6.1.1, 2.6.1.9). Catalysed by aspartate aminotransferase: U2H20_09365, U2H20_10490; histidinol-phosphate aminotransferase: U2H20_04710, U2H20_08135.

[GABA (gamma-Aminobutyrate) shunt (module M00027, partly present)]
Step 1: L-Glutamate <=> 4-Aminobutanoate. Reaction R00261. No gene is listed for this step.
Step 2: 4-Aminobutanoate <=> Succinate semialdehyde. 4-Aminobutanoate + 2-Oxoglutarate <=> Succinate semialdehyde + L-Glutamate (R01648, EC 2.6.1.19). Catalysed by 4-aminobutyrate aminotransferase / (S)-3-amino-2-methylpropionate transaminase / 5-aminovalerate transaminase: U2H20_05030.
Step 3: Succinate semialdehyde <=> Succinate. Succinate semialdehyde + NAD+ + H2O <=> Succinate + NADH + H+ (R00713, EC 1.2.1.16). Catalysed by succinate-semialdehyde dehydrogenase / glutarate-semialdehyde dehydrogenase: U2H20_03850, U2H20_10855. Alternatively: Succinate semialdehyde + NADP+ + H2O <=> Succinate + NADPH + H+ (R00714, EC 1.2.1.16, 1.2.1.79). Catalysed by succinate-semialdehyde dehydrogenase / glutarate-semialdehyde dehydrogenase: U2H20_03850, U2H20_10855.

[C1-unit interconversion, prokaryotes (module M00140, partly present)]
Step 1: Tetrahydrofolate <=> 5,10-Methylenetetrahydrofolate. 5,10-Methylenetetrahydrofolate + Glycine + H2O <=> Tetrahydrofolate + L-Serine (R00945, EC 2.1.2.1). Catalysed by glycine hydroxymethyltransferase: glyA (U2H20_06565).
Step 2: 5,10-Methylenetetrahydrofolate <=> 5,10-Methenyltetrahydrofolate. 5,10-Methylenetetrahydrofolate + NADP+ <=> 5,10-Methenyltetrahydrofolate + NADPH (R01220, EC 1.5.1.5). Catalysed by methylenetetrahydrofolate dehydrogenase (NADP+) / methenyltetrahydrofolate cyclohydrolase: U2H20_06560.
Step 3: 5,10-Methenyltetrahydrofolate <=> 10-Formyltetrahydrofolate. 5,10-Methenyltetrahydrofolate + H2O <=> 10-Formyltetrahydrofolate + H+ (R01655, EC 3.5.4.9). Catalysed by methylenetetrahydrofolate dehydrogenase (NADP+) / methenyltetrahydrofolate cyclohydrolase: U2H20_06560.
Step 4: 10-Formyltetrahydrofolate <=> Tetrahydrofolate. Reaction R00943. No gene is listed for this step.

[Isoleucine biosynthesis, pyruvate => 2-oxobutanoate (module M00535, partly present)]
Step 1: Pyruvate <=> (R)-2-Methylmalate. Reaction R07399. No gene is listed for this step.
Step 2: (R)-2-Methylmalate <=> 2-Methylmaleate. (R)-2-Methylmalate <=> 2-Methylmaleate + H2O (R03896, EC 4.2.1.35). Catalysed by 3-isopropylmalate/(R)-2-methylmalate dehydratase large subunit: leuC; 3-isopropylmalate/(R)-2-methylmalate dehydratase small subunit: leuD.
Step 3: 2-Methylmaleate <=> D-erythro-3-Methylmalate. 2-Methylmaleate + H2O <=> D-erythro-3-Methylmalate (R03898, EC 4.2.1.35). Catalysed by 3-isopropylmalate/(R)-2-methylmalate dehydratase large subunit: leuC; 3-isopropylmalate/(R)-2-methylmalate dehydratase small subunit: leuD.
Step 4: D-erythro-3-Methylmalate <=> 2-Oxobutanoate. 2-Oxobutanoate + CO2 + NADH + H+ <=> D-erythro-3-Methylmalate + NAD+ (R00994, EC 1.1.1.85). Catalysed by 3-isopropylmalate dehydrogenase: U2H20_11815.

[Methionine degradation (module M00035, partly present)]
Step 1: L-Methionine <=> S-Adenosyl-L-methionine. Orthophosphate + Diphosphate + S-Adenosyl-L-methionine <=> ATP + L-Methionine + H2O (R00177, EC 2.5.1.6). Catalysed by S-adenosylmethionine synthetase: metK (U2H20_02540).
Step 2: S-Adenosyl-L-methionine <=> S-Adenosyl-L-homocysteine. Reaction R04858. No gene is listed for this step.
Step 3: S-Adenosyl-L-homocysteine <=> L-Homocysteine. Reaction R00192. No gene is listed for this step.
Step 4: L-Serine + L-Homocysteine <=> L-Cystathionine. L-Serine + L-Homocysteine <=> L-Cystathionine + H2O (R01290, EC 4.2.1.22). Catalysed by cystathionine beta-synthase: U2H20_10580.

[Guanine ribonucleotide degradation, GMP => Urate (module M00959, partly present)]
Step 1: GMP <=> Guanosine. GMP + H2O <=> Guanosine + Orthophosphate (R01227, EC 3.1.3.5). Catalysed by 5'-nucleotidase: U2H20_09550; 5'-nucleotidase: U2H20_09155.
Step 2: Guanosine <=> Guanine. Guanosine + Orthophosphate <=> Guanine + alpha-D-Ribose 1-phosphate (R02147, EC 2.4.2.1). Catalysed by purine-nucleoside phosphorylase: U2H20_11085.
Step 3: Guanine <=> Xanthine. Reaction R01676. No gene is listed for this step.
Step 4: Xanthine <=> Urate. Reaction R02103 or R02107. No gene is listed for this step.

[Further reactions]
- Acetoacetyl-[acp] <=> (3R)-3-Hydroxybutanoyl-[acyl-carrier protein]. (3R)-3-Hydroxybutanoyl-[acyl-carrier protein] + NADP+ <=> Acetoacetyl-[acp] + NADPH + H+ (R04533, EC 1.1.1.100). Catalysed by 3-oxoacyl-[acyl-carrier protein] reductase: fabG (U2H20_02845), U2H20_08500, U2H20_11360.
- Butyryl-[acp] + Malonyl-[acyl-carrier protein] <=> 3-Oxohexanoyl-[acp]. Butyryl-[acp] + Malonyl-[acyl-carrier protein] <=> 3-Oxohexanoyl-[acp] + CO2 + Acyl-carrier protein (R04952, EC 2.3.1.179). Catalysed by 3-oxoacyl-[acyl-carrier-protein] synthase II: fabF.
- 3-Oxohexanoyl-[acp] <=> (3R)-3-Hydroxyhexanoyl-[acyl-carrier protein]. (3R)-3-Hydroxyhexanoyl-[acyl-carrier protein] + NADP+ <=> 3-Oxohexanoyl-[acp] + NADPH + H+ (R04953, EC 1.1.1.100). Catalysed by 3-oxoacyl-[acyl-carrier protein] reductase: fabG, U2H20_08500, U2H20_11360.
- Hexanoyl-[acp] + Malonyl-[acyl-carrier protein] <=> 3-Oxooctanoyl-[acp]. Hexanoyl-[acp] + Malonyl-[acyl-carrier protein] <=> 3-Oxooctanoyl-[acp] + CO2 + Acyl-carrier protein (R04957, EC 2.3.1.179). Catalysed by 3-oxoacyl-[acyl-carrier-protein] synthase II: fabF.
- 3-Oxooctanoyl-[acp] <=> (3R)-3-Hydroxyoctanoyl-[acyl-carrier protein]. (3R)-3-Hydroxyoctanoyl-[acyl-carrier protein] + NADP+ <=> 3-Oxooctanoyl-[acp] + NADPH + H+ (R04536, EC 1.1.1.100). Catalysed by 3-oxoacyl-[acyl-carrier protein] reductase: fabG, U2H20_08500, U2H20_11360.
- Octanoyl-[acp] + Malonyl-[acyl-carrier protein] <=> 3-Oxodecanoyl-[acp]. Octanoyl-[acp] + Malonyl-[acyl-carrier protein] <=> 3-Oxodecanoyl-[acp] + CO2 + Acyl-carrier protein (R04960, EC 2.3.1.179). Catalysed by 3-oxoacyl-[acyl-carrier-protein] synthase II: fabF.
- 3-Oxodecanoyl-[acp] <=> (3R)-3-Hydroxydecanoyl-[acyl-carrier protein]. (3R)-3-Hydroxydecanoyl-[acyl-carrier protein] + NADP+ <=> 3-Oxodecanoyl-[acp] + NADPH (R04534, EC 1.1.1.100). Catalysed by 3-oxoacyl-[acyl-carrier protein] reductase: fabG, U2H20_08500, U2H20_11360.
- Decanoyl-[acp] + Malonyl-[acyl-carrier protein] <=> 3-Oxododecanoyl-[acp]. Decanoyl-[acp] + Malonyl-[acyl-carrier protein] <=> 3-Oxododecanoyl-[acp] + CO2 + Acyl-carrier protein (R04963, EC 2.3.1.179). Catalysed by 3-oxoacyl-[acyl-carrier-protein] synthase II: fabF.
- 3-Oxododecanoyl-[acp] <=> (3R)-3-Hydroxydodecanoyl-[acyl-carrier protein]. (3R)-3-Hydroxydodecanoyl-[acyl-carrier protein] + NADP+ <=> 3-Oxododecanoyl-[acp] + NADPH + H+ (R04964, EC 1.1.1.100). Catalysed by 3-oxoacyl-[acyl-carrier protein] reductase: fabG, U2H20_08500, U2H20_11360.
- Dodecanoyl-[acyl-carrier protein] + Malonyl-[acyl-carrier protein] <=> 3-Oxotetradecanoyl-[acp]. Dodecanoyl-[acyl-carrier protein] + Malonyl-[acyl-carrier protein] <=> 3-Oxotetradecanoyl-[acp] + CO2 + Acyl-carrier protein (R04726, EC 2.3.1.179). Catalysed by 3-oxoacyl-[acyl-carrier-protein] synthase II: fabF.
- 3-Oxotetradecanoyl-[acp] <=> (3R)-3-Hydroxytetradecanoyl-[acyl-carrier protein]. (3R)-3-Hydroxytetradecanoyl-[acyl-carrier protein] + NADP+ <=> 3-Oxotetradecanoyl-[acp] + NADPH + H+ (R04566, EC 1.1.1.100). Catalysed by 3-oxoacyl-[acyl-carrier protein] reductase: fabG, U2H20_08500, U2H20_11360.
- Tetradecanoyl-[acp] + Malonyl-[acyl-carrier protein] <=> 3-Oxohexadecanoyl-[acp]. Tetradecanoyl-[acp] + Malonyl-[acyl-carrier protein] <=> 3-Oxohexadecanoyl-[acp] + CO2 + Acyl-carrier protein (R04968, EC 2.3.1.179). Catalysed by 3-oxoacyl-[acyl-carrier-protein] synthase II: fabF.
- 3-Oxohexadecanoyl-[acp] <=> (3R)-3-Hydroxypalmitoyl-[acyl-carrier protein]. (3R)-3-Hydroxypalmitoyl-[acyl-carrier protein] + NADP+ <=> 3-Oxohexadecanoyl-[acp] + NADPH + H+ (R04543, EC 1.1.1.100). Catalysed by 3-oxoacyl-[acyl-carrier protein] reductase: fabG, U2H20_08500, U2H20_11360.
- Propenoyl-CoA <=> Propanoyl-CoA. Propanoyl-CoA + NADP+ <=> Propenoyl-CoA + NADPH + H+ (R00919, EC 1.3.1.-). Catalysed by acrylyl-CoA reductase (NADPH): U2H20_07890.
- Propanoyl-CoA <=> (S)-Methylmalonyl-CoA. ATP + Propanoyl-CoA + HCO3- <=> ADP + Orthophosphate + (S)-Methylmalonyl-CoA (R01859, EC 6.4.1.3). Catalysed by acetyl-CoA/propionyl-CoA/long-chain acyl-CoA carboxylase, biotin carboxylase, biotin carboxyl carrier protein: U2H20_11100; propionyl-CoA/long-chain acyl-CoA carboxylase carboxyl transferase subunit: U2H20_11130.
- Catechol <=> 2-Hydroxymuconate semialdehyde. Catechol + Oxygen <=> 2-Hydroxymuconate semialdehyde (R00816, EC 1.13.11.2). Catalysed by catechol 2,3-dioxygenase: U2H20_01585.
- 4-Methylcatechol <=> 2-Hydroxy-5-methyl-cis,cis-muconic semialdehyde. 4-Methylcatechol + Oxygen <=> 2-Hydroxy-5-methyl-cis,cis-muconic semialdehyde (R05295, EC 1.13.11.2). Catalysed by catechol 2,3-dioxygenase: U2H20_01585.
- OPC8-CoA <=> trans-2-Enoyl-OPC8-CoA. OPC8-CoA + FAD <=> trans-2-Enoyl-OPC8-CoA + FADH2 (R07888, EC 1.3.3.6). Catalysed by acyl-CoA oxidase: U2H20_09360.
- 3-Oxo-OPC8-CoA <=> OPC6-CoA. OPC6-CoA + Acetyl-CoA <=> CoA + 3-Oxo-OPC8-CoA (R07891, EC 2.3.1.16). Catalysed by acetyl-CoA acyltransferase: U2H20_02230, U2H20_05760.
- OPC6-CoA <=> trans-2-Enoyl-OPC6-CoA. OPC6-CoA + FAD <=> trans-2-Enoyl-OPC6-CoA + FADH2 (R07892, EC 1.3.3.6). Catalysed by acyl-CoA oxidase: U2H20_09360.
- 3-Oxo-OPC6-CoA <=> OPC4-CoA. OPC4-CoA + Acetyl-CoA <=> CoA + 3-Oxo-OPC6-CoA (R07895, EC 2.3.1.16). Catalysed by acetyl-CoA acyltransferase: U2H20_02230, U2H20_05760.
- OPC4-CoA <=> trans-2-Enoyl-OPC4-CoA. OPC4-CoA + FAD <=> trans-2-Enoyl-OPC4-CoA + FADH2 (R07896, EC 1.3.3.6). Catalysed by acyl-CoA oxidase: U2H20_09360.
- 3-Oxo-OPC4-CoA <=> (+)-7-Isojasmonic acid CoA. (+)-7-Isojasmonic acid CoA + Acetyl-CoA <=> CoA + 3-Oxo-OPC4-CoA (R07899, EC 2.3.1.16). Catalysed by acetyl-CoA acyltransferase: U2H20_02230, U2H20_05760.
- Pyruvate <=> Oxaloacetate. ATP + Pyruvate + HCO3- <=> ADP + Orthophosphate + Oxaloacetate (R00344, EC 6.4.1.1). Catalysed by pyruvate carboxylase: U2H20_03305.
- 2-Oxoglutarate <=> L-Glutamate. L-Glutamate + NADP+ + H2O <=> 2-Oxoglutarate + Ammonia + NADPH + H+ (R00248, EC 1.4.1.13, 1.4.1.4). Catalysed by glutamate dehydrogenase (NADP+): gdhA (U2H20_09920); glutamate synthase (NADPH) large chain: gltB (U2H20_02620); glutamate synthase (NADPH) small chain: U2H20_02625.
- D-Erythrose 4-phosphate + Glycerone phosphate <=> Sedoheptulose 1,7-bisphosphate. Sedoheptulose 1,7-bisphosphate <=> Glycerone phosphate + D-Erythrose 4-phosphate (R01829, EC 4.1.2.13). Catalysed by fructose-bisphosphate aldolase, class II: fbaA, U2H20_10345.
- Dolichyl phosphate D-mannose + [Protein]-L-serine <=> (Man)1 (Ser/Thr)1. Dolichyl phosphate D-mannose + [Protein]-L-serine <=> Dolichyl phosphate + G13027 (R07620, EC 2.4.1.109). Catalysed by dolichyl-phosphate-mannose-protein mannosyltransferase: U2H20_05685.
- 5-Aminopentanoate <=> 5-Oxopentanoate. 5-Aminopentanoate + 2-Oxoglutarate <=> 5-Oxopentanoate + L-Glutamate (R02274, EC 2.6.1.48). Catalysed by 4-aminobutyrate aminotransferase / (S)-3-amino-2-methylpropionate transaminase / 5-aminovalerate transaminase: U2H20_05030.
- 5-Oxopentanoate <=> Glutarate. 5-Oxopentanoate + NAD+ + H2O <=> Glutarate + NADH + H+ (R02401, EC 1.2.1.20). Catalysed by succinate-semialdehyde dehydrogenase / glutarate-semialdehyde dehydrogenase: U2H20_03850, U2H20_10855.
- Glutaryl-CoA <=> Crotonoyl-CoA. Glutaryl-CoA + Electron-transferring flavoprotein <=> Crotonoyl-CoA + Reduced electron-transferring flavoprotein + CO2 (R02488, EC 1.3.8.6). Catalysed by glutaryl-CoA dehydrogenase: U2H20_11280.
- D-Glycerate <=> 2-Phospho-D-glycerate. D-Glycerate + ATP <=> 2-Phospho-D-glycerate + ADP (R08572, EC 2.7.1.165). Catalysed by glycerate 2-kinase: U2H20_09350.
- 2-Phosphoglycolate <=> Glycolate. 2-Phosphoglycolate + H2O <=> Glycolate + Orthophosphate (R01334, EC 3.1.3.18). Catalysed by phosphoglycolate phosphatase: U2H20_06975.
- Glycolate + Oxygen <=> Glyoxylate + Hydrogen peroxide (R00475, EC 1.1.3.15). Catalysed by glycolate dehydrogenase FAD-linked subunit: U2H20_09935.
- Malonyl-[acp] methyl ester <=> 3-Ketoglutaryl-[acp] methyl ester. Malonyl-[acp] methyl ester + Malonyl-[acyl-carrier protein] <=> 3-Ketoglutaryl-[acp] methyl ester + CO2 + Acyl-carrier protein (R10115, EC 2.3.1.179). Catalysed by 3-oxoacyl-[acyl-carrier-protein] synthase II: fabF.
- 3-Ketoglutaryl-[acp] methyl ester <=> 3-Hydroxyglutaryl-[acp] methyl ester. 3-Ketoglutaryl-[acp] methyl ester + NADPH + H+ <=> 3-Hydroxyglutaryl-[acp] methyl ester + NADP+ (R10116, EC 1.1.1.100). Catalysed by 3-oxoacyl-[acyl-carrier protein] reductase: fabG, U2H20_08500, U2H20_11360.
- Glutaryl-[acp] methyl ester <=> 3-Ketopimeloyl-[acp] methyl ester. Glutaryl-[acp] methyl ester + Malonyl-[acyl-carrier protein] <=> 3-Ketopimeloyl-[acp] methyl ester + CO2 + Acyl-carrier protein (R10119, EC 2.3.1.179). Catalysed by 3-oxoacyl-[acyl-carrier-protein] synthase II: fabF.
- 3-Ketopimeloyl-[acp] methyl ester <=> 3-Hydroxypimeloyl-[acp] methyl ester. 3-Ketopimeloyl-[acp] methyl ester + NADPH + H+ <=> 3-Hydroxypimeloyl-[acp] methyl ester + NADP+ (R10120, EC 1.1.1.100). Catalysed by 3-oxoacyl-[acyl-carrier protein] reductase: fabG, U2H20_08500, U2H20_11360.
- 4-Amino-5-hydroxymethyl-2-methylpyrimidine diphosphate + 2-(2-Carboxy-4-methylthiazol-5-yl)ethyl phosphate <=> Thiamin monophosphate. 4-Amino-5-hydroxymethyl-2-methylpyrimidine diphosphate + 2-(2-Carboxy-4-methylthiazol-5-yl)ethyl phosphate <=> Thiamin monophosphate + Diphosphate + CO2 (R10712, EC 2.5.1.3). Catalysed by thiamine-phosphate pyrophosphorylase: thiE; hydroxymethylpyrimidine kinase / phosphomethylpyrimidine kinase / thiamine-phosphate diphosphorylase: thiD.
- Thiamin monophosphate <=> Thiamin diphosphate. ATP + Thiamin monophosphate <=> ADP + Thiamin diphosphate (R00617, EC 2.7.4.16). Catalysed by thiamine-monophosphate kinase: thiL (U2H20_05450).
- 2-Methoxy-6-all-trans-polyprenyl-1,4-benzoquinol <=> 5-Methoxy-2-methyl-3-(all-trans-polyprenyl)benzene-1,4-diol. S-Adenosyl-L-methionine + 2-Methoxy-6-all-trans-polyprenyl-1,4-benzoquinol <=> S-Adenosyl-L-homocysteine + 5-Methoxy-2-methyl-3-(all-trans-polyprenyl)benzene-1,4-diol (R09737, EC 2.1.1.201). Catalysed by demethylmenaquinone methyltransferase / 2-methoxy-6-polyprenyl-1,4-benzoquinol methylase: ubiE.
- UDP-glucose <=> UDP-glucuronate. UDP-glucose + H2O + 2 NAD+ <=> UDP-glucuronate + 2 NADH + 2 H+ (R00286, EC 1.1.1.22). Catalysed by UDPglucose 6-dehydrogenase: U2H20_11145.
- Xylitol <=> D-Xylulose. Xylitol + NAD+ <=> D-Xylulose + NADH + H+ (R01896, EC 1.1.1.14). Catalysed by L-iditol 2-dehydrogenase: U2H20_09605.
- D-Xylulose <=> D-Xylulose 5-phosphate. ATP + D-Xylulose <=> ADP + D-Xylulose 5-phosphate (R01639, EC 2.7.1.17). Catalysed by xylulokinase: U2H20_03415.
- trans-Cinnamate <=> cis-3-(3-Carboxyethenyl)-3,5-cyclohexadiene-1,2-diol. trans-Cinnamate + Oxygen + NADH + H+ <=> cis-3-(3-Carboxyethenyl)-3,5-cyclohexadiene-1,2-diol + NAD+ (R06783, EC 1.14.12.19). Catalysed by 3-phenylpropionate/trans-cinnamate dioxygenase ferredoxin component: U2H20_02795.
- 4-Methylbenzyl alcohol <=> p-Tolualdehyde. 4-Methylbenzyl alcohol + NAD+ <=> p-Tolualdehyde + NADH + H+ (R05282, EC 1.1.1.90). Catalysed by aryl-alcohol dehydrogenase: U2H20_04240.
- 2-Methylbenzyl alcohol <=> 2-Methylbenzaldehyde. 2-Methylbenzyl alcohol + NAD+ <=> 2-Methylbenzaldehyde + NADH + H+ (R05348, EC 1.1.1.90). Catalysed by aryl-alcohol dehydrogenase: U2H20_04240.
- 3-Methylbenzyl alcohol <=> 3-Methylbenzaldehyde. 3-Methylbenzyl alcohol + NAD+ <=> 3-Methylbenzaldehyde + NADH + H+ (R05347, EC 1.1.1.90). Catalysed by aryl-alcohol dehydrogenase: U2H20_04240.
- 3-Oxoadipyl-CoA <=> Succinyl-CoA. Succinyl-CoA + Acetyl-CoA <=> CoA + 3-Oxoadipyl-CoA (R00829, EC 2.3.1.16). Catalysed by acetyl-CoA acyltransferase: U2H20_02230, U2H20_05760.
- Nicotinate D-ribonucleotide <=> Deamino-NAD+. ATP + Nicotinate D-ribonucleotide <=> Diphosphate + Deamino-NAD+ (R03005, EC 2.7.7.18). Catalysed by nicotinate-nucleotide adenylyltransferase: nadD (U2H20_01570).
- Deamino-NAD+ <=> NAD+. ATP + Deamino-NAD+ + L-Glutamine + H2O <=> AMP + Diphosphate + NAD+ + L-Glutamate (R00257, EC 6.3.5.1). Catalysed by NAD+ synthase (glutamine-hydrolysing): U2H20_02090.
- Oxaloacetate <=> L-Aspartate. L-Aspartate + 2-Oxoglutarate <=> Oxaloacetate + L-Glutamate (R00355, EC 2.6.1.1). Catalysed by aspartate aminotransferase: U2H20_09365, U2H20_10490.
- Pyruvate <=> L-Alanine. L-Alanine + 2-Oxoglutarate <=> Pyruvate + L-Glutamate (R00258, EC 2.6.1.2). Catalysed by alanine-synthesizing transaminase: U2H20_11735.
- (6Z,9Z,12Z,15Z,18Z,21Z)-Tetracosahexaenoyl-CoA => (2E,6Z,9Z,12Z,15Z,18Z,21Z)-Tetracosaheptaenoyl-CoA. (6Z,9Z,12Z,15Z,18Z,21Z)-Tetracosahexaenoyl-CoA + Oxygen <=> (2E,6Z,9Z,12Z,15Z,18Z,21Z)-Tetracosaheptaenoyl-CoA + Hydrogen peroxide (R07934, EC 1.3.3.6). Catalysed by acyl-CoA oxidase: U2H20_09360.
- (6Z,9Z,12Z,15Z,18Z)-Tetracosapentaenoyl-CoA => (2E,6Z,9Z,12Z,15Z,18Z)-Tetracosahexaenoyl-CoA. (6Z,9Z,12Z,15Z,18Z)-Tetracosapentaenoyl-CoA + Oxygen <=> (2E,6Z,9Z,12Z,15Z,18Z)-Tetracosahexaenoyl-CoA + Hydrogen peroxide (R07950, EC 1.3.3.6). Catalysed by acyl-CoA oxidase: U2H20_09360.
- Anthraniloyl-CoA <=> 2-Methylquinolin-4-ol. Anthraniloyl-CoA + 2 Malonyl-CoA <=> 2-Methylquinolin-4-ol + 3 CO2 + 3 CoA (R12049, EC 2.3.1.-). Catalysed by acyl carrier protein: U2H20_01990.
- Indoleglycerol phosphate <=> Indole. Indoleglycerol phosphate <=> Indole + D-Glyceraldehyde 3-phosphate (R02340, EC 4.2.1.20). Catalysed by tryptophan synthase alpha chain: trpA; tryptophan synthase beta chain: trpB.
- Acetate <=> Acetyl-CoA. ATP + Acetate + CoA <=> AMP + Diphosphate + Acetyl-CoA (R00235, EC 6.2.1.1). Catalysed by acetyl-CoA synthetase: acs (U2H20_10785).
- 5,10-Methylenetetrahydrofolate <=> 5-Methyltetrahydrofolate. 5-Methyltetrahydrofolate + NAD+ <=> 5,10-Methylenetetrahydrofolate + NADH + H+ (R07168, EC 1.5.1.54). Catalysed by methylenetetrahydrofolate reductase (NADH): U2H20_04735.
- 2-Oxo-3-hydroxy-4-phosphobutanoate <=> O-Phospho-4-hydroxy-L-threonine. O-Phospho-4-hydroxy-L-threonine + 2-Oxoglutarate <=> 2-Oxo-3-hydroxy-4-phosphobutanoate + L-Glutamate (R05085, EC 2.6.1.52). Catalysed by phosphoserine aminotransferase: serC.
- O-Phospho-4-hydroxy-L-threonine <=> 2-Amino-3-oxo-4-phosphonooxybutyrate. O-Phospho-4-hydroxy-L-threonine + NAD+ <=> 2-Amino-3-oxo-4-phosphonooxybutyrate + NADH + H+ (R05681, EC 1.1.1.262). Catalysed by 4-hydroxythreonine-4-phosphate dehydrogenase: U2H20_05530.
- 2-Amino-3-oxo-4-phosphonooxybutyrate <=> 3-Amino-2-oxopropyl phosphate. 2-Amino-3-oxo-4-phosphonooxybutyrate <=> 3-Amino-2-oxopropyl phosphate + CO2 (R07406, EC 1.1.1.262). Catalysed by 4-hydroxythreonine-4-phosphate dehydrogenase: U2H20_05530.
- L-4-Hydroxyphenylglycine + L-Arginine + L-Serine <=> Nocardicin G. 5 ATP + 3 L-4-Hydroxyphenylglycine + L-Arginine + L-Serine + H2O <=> 5 AMP + 5 Diphosphate + Nocardicin G + L-4-Hydroxyphenylglycyl-L-arginine (R10880). Catalysed by MbtH protein: U2H20_03760.
- D-Galactonate <=> 2-Dehydro-3-deoxy-D-galactonate. D-Galactonate <=> 2-Dehydro-3-deoxy-D-galactonate + H2O (R03033, EC 4.2.1.6). Catalysed by galactonate dehydratase: dgoD (U2H20_09400).
- Thiamin monophosphate <=> Thiamine. Thiamin monophosphate + H2O <=> Thiamine + Orthophosphate (R02135, EC 3.1.3.100). Catalysed by ribosome biogenesis GTPase / thiamine phosphate phosphatase: rsgA (U2H20_00755).
- 2-trans,6-trans-Farnesal <=> Farnesoic acid. 2-trans,6-trans-Farnesal + NAD+ + H2O <=> Farnesoic acid + NADH + H+ (R08146, EC 1.2.1.3). Catalysed by aldehyde dehydrogenase (NAD+): U2H20_00890.
- Coenzyme F420-0 <=> Coenzyme F420-1. Coenzyme F420-0 + GTP + L-Glutamate <=> Coenzyme F420-1 + GDP + Orthophosphate (R09399, EC 6.3.2.31). Catalysed by dehydro coenzyme F420 reductase / coenzyme F420-0:L-glutamate ligase / coenzyme F420-1:gamma-L-glutamate ligase: cofE (U2H20_05425).
- Coenzyme F420-1 <=> Coenzyme F420. Coenzyme F420-1 + GTP + L-Glutamate <=> Coenzyme F420 + GDP + Orthophosphate (R09400, EC 6.3.2.34). Catalysed by dehydro coenzyme F420 reductase / coenzyme F420-0:L-glutamate ligase / coenzyme F420-1:gamma-L-glutamate ligase: cofE.
- L-Threonine <=> 2-Oxobutanoate. L-Threonine <=> 2-Oxobutanoate + Ammonia (R00996, EC 4.3.1.19). Catalysed by threonine dehydratase: ilvA (U2H20_11600).
- Very-long-chain acyl-CoA <=> Very-long-chain alpha-carboxyacyl-CoA. ATP + Very-long-chain acyl-CoA + HCO3- <=> ADP + Orthophosphate + Very-long-chain alpha-carboxyacyl-CoA (R13256, EC 6.4.1.-). Catalysed by acetyl-CoA/propionyl-CoA/long-chain acyl-CoA carboxylase, biotin carboxylase, biotin carboxyl carrier protein: U2H20_11100; propionyl-CoA/long-chain acyl-CoA carboxylase carboxyl transferase subunit: U2H20_11130.
- D-Mannonate <=> 2-Dehydro-3-deoxy-D-gluconate. D-Mannonate <=> 2-Dehydro-3-deoxy-D-gluconate + H2O (R05606, EC 4.2.1.8). Catalysed by mannonate dehydratase: manD (U2H20_09395).
- Propanoyl-CoA <=> Propenoyl-CoA. Propanoyl-CoA + Oxygen <=> Propenoyl-CoA + Hydrogen peroxide (R12356, EC 1.3.3.6). Catalysed by acyl-CoA oxidase: U2H20_09360.
- 3-Oxopropanoate <=> Acetyl-CoA. 3-Oxopropanoate + CoA + NAD+ <=> Acetyl-CoA + CO2 + NADH + H+ (R00705, EC 1.2.1.18, 1.2.1.27). Catalysed by malonate-semialdehyde dehydrogenase (acetylating) / methylmalonate-semialdehyde dehydrogenase: U2H20_02105, U2H20_08545.
- 3-Oxopropanoate <=> Acetyl-CoA. 3-Oxopropanoate + CoA + NADP+ <=> Acetyl-CoA + CO2 + NADPH + H+ (R00706, EC 1.2.1.18). Catalysed by malonate-semialdehyde dehydrogenase (acetylating) / methylmalonate-semialdehyde dehydrogenase: U2H20_02105, U2H20_08545.
- O-Phospho-L-homoserine <=> L-Threonine. O-Phospho-L-homoserine + H2O <=> L-Threonine + Orthophosphate (R01466, EC 4.2.3.1). Catalysed by threonine synthase: thrC (U2H20_05225).
- 3-Dehydrosphinganine <=> Sphinganine. Sphinganine + NADP+ <=> 3-Dehydrosphinganine + NADPH + H+ (R02978, EC 1.1.1.102). Catalysed by 3-dehydrosphinganine reductase: U2H20_03995.
- Ascorbate <=> L-Ascorbate 6-phosphate. Protein N(pi)-phospho-L-histidine + Ascorbate <=> Protein histidine + L-Ascorbate 6-phosphate (R07671, EC 2.7.1.194). Catalysed by ascorbate PTS system EIIA or EIIAB component: U2H20_07625, U2H20_11070; ascorbate PTS system EIIB component: U2H20_07630, U2H20_11075; ascorbate PTS system EIIC component: U2H20_07635.
- L-Serine <=> Pyruvate. L-Serine <=> Pyruvate + Ammonia (R00220, EC 4.3.1.17, 4.3.1.19). Catalysed by L-serine dehydratase: U2H20_09280; threonine dehydratase: ilvA.
